# Starch and sucrose metabolism - Vibrio vulnificus CMCP6
KEGG pathway vvu00500
Organism: Vibrio vulnificus CMCP6 (Prokaryotes > Bacteria > other Gammaproteobacteria > Vibrio)
Genes are placed on KEGG's reference pathway by orthology. The organism may not use every step.
Class: Metabolism > Carbohydrate metabolism

[Glycogen biosynthesis, glucose-1P => glycogen/starch (module M00854, complete in this genome)]
1. D-Glucose 1-phosphate => UDP-glucose. UTP + D-Glucose 1-phosphate <=> Diphosphate + UDP-glucose (R00289, EC 2.7.7.9). Catalysed by UTP--glucose-1-phosphate uridylyltransferase: galU (VV1_1428).
2. UDP-glucose => Amylose. Reaction R00292. No gene is listed for this step.
3. From the substrate of step 1: D-Glucose 1-phosphate => ADP-glucose. ATP + D-Glucose 1-phosphate <=> Diphosphate + ADP-glucose (R00948, EC 2.7.7.27). Catalysed by glucose-1-phosphate adenylyltransferase: glgC (VV2_0214), glgC (VV1_2131).
4. ADP-glucose => Amylose. ADP-glucose + Amylose <=> ADP + Amylose (R02421, EC 2.4.1.21). Catalysed by starch synthase: VV1_2132.
5. Amylose <=> Starch (R02110, EC 2.4.1.18). Catalysed by 1,4-alpha-glucan branching enzyme: glgB (VV2_1252).

[Glycogen degradation, glycogen => glucose-6P (module M00855, complete in this genome)]
1. Starch => D-Glucose 1-phosphate. Starch + Orthophosphate <=> Amylose + D-Glucose 1-phosphate (R02111, EC 2.4.1.1). Catalysed by glycogen phosphorylase: VV2_1250; 4-alpha-glucanotransferase: malQ (VV2_1251); pullulanase: VV2_1233.
2. D-Glucose 1-phosphate <=> D-Glucose 6-phosphate (R08639, EC 5.4.2.2). Catalysed by phosphoglucomutase: pgm (VV1_0169).

[Further reactions]
- Starch => Maltodextrin. Starch + n H2O <=> (n+1) Maltodextrin (R11261, EC 3.2.1.68). Catalysed by isoamylase: glgX (VV2_1226).
- D-Glucose 6-phosphate <=> D-Fructose 6-phosphate (R00771, EC 5.3.1.9). Catalysed by glucose-6-phosphate isomerase: VV1_1396.
- alpha,alpha'-Trehalose 6-phosphate => D-Glucose + D-Glucose 6-phosphate. H2O + alpha,alpha'-Trehalose 6-phosphate <=> D-Glucose + D-Glucose 6-phosphate (R00837, EC 3.2.1.93). Catalysed by trehalose-6-phosphate hydrolase: treC (VV1_0288).
- alpha,alpha-Trehalose => alpha,alpha'-Trehalose 6-phosphate. alpha,alpha-Trehalose + Protein N(pi)-phospho-L-histidine <=> alpha,alpha'-Trehalose 6-phosphate + Protein histidine (R02780, EC 2.7.1.201). Catalysed by sugar PTS system EIIA component: VV1_0212; trehalose PTS system EIIBC or EIIBCA component: VV1_0289.
- Cellobiose => D-Glucose. Cellobiose + H2O <=> 2 D-Glucose (R00306, EC 3.2.1.21). Catalysed by beta-glucosidase: VV2_1304; beta-glucosidase: VV2_1287.
- Cellobiose => 6-Phospho-beta-D-glucosyl-(1,4)-D-glucose. Protein N(pi)-phospho-L-histidine + Cellobiose <=> Protein histidine + 6-Phospho-beta-D-glucosyl-(1,4)-D-glucose (R11172, EC 2.7.1.205). Catalysed by cellobiose PTS system EIIA component: VV1_1484; cellobiose PTS system EIIB component: VV1_1482; cellobiose PTS system EIIC component: VV1_1483.
- 6-Phospho-beta-D-glucosyl-(1,4)-D-glucose => D-Glucose 6-phosphate + D-Glucose. 6-Phospho-beta-D-glucosyl-(1,4)-D-glucose + H2O <=> D-Glucose + D-Glucose 6-phosphate (R00839, EC 3.2.1.86). Catalysed by 6-phospho-beta-glucosidase: VV2_1050, VV1_1485.
- Cellodextrin => Cellobiose + D-Glucose. Cellodextrin + (n-2) H2O <=> (n-2) D-Glucose + Cellobiose (R02887, EC 3.2.1.21). Catalysed by beta-glucosidase: VV2_1304; beta-glucosidase: VV2_1287.
- Starch <=> Dextrin + Maltose (R02112, EC 3.2.1.1). Catalysed by alpha-amylase: VV2_0903, VV2_0400, VV2_1622.
- Maltose => D-Glucose. Maltose + H2O <=> 2 D-Glucose (R00028, EC 3.2.1.20). Catalysed by alpha-glucosidase: VV1_2227.
- Maltose => Maltose 6'-phosphate. Protein N(pi)-phospho-L-histidine + Maltose <=> Protein histidine + Maltose 6'-phosphate (R04111, EC 2.7.1.208). Catalysed by sugar PTS system EIIA component: VV1_0212.
- Maltose => D-Glucose + Amylose. Amylose + n D-Glucose <=> n Maltose (R05196, EC 2.4.1.25). Catalysed by 4-alpha-glucanotransferase: malQ.
- Dextrin => D-Glucose. Dextrin + H2O <=> D-Glucose + Dextrin (R01791, EC 3.2.1.10). Catalysed by oligo-1,6-glucosidase: VV2_0256.
- Maltodextrin => Maltose. Maltodextrin + H2O <=> Maltose (R11262, EC 3.2.1.1). Catalysed by alpha-amylase: VV2_0903, VV2_0400, VV2_1622.
- Sucrose => D-Glucose + D-Fructose. Sucrose + H2O <=> D-Fructose + D-Glucose (R00801, EC 3.2.1.10, 3.2.1.20). Catalysed by oligo-1,6-glucosidase: VV2_0256; alpha-glucosidase: VV1_2227.
- Isomaltose => D-Glucose. Isomaltose + H2O <=> alpha-D-Glucose + D-Glucose (R01718, EC 3.2.1.10). Catalysed by oligo-1,6-glucosidase: VV2_0256.
- beta-D-Glucoside => D-Glucose. beta-D-Glucoside + H2O <=> D-Glucose + ROH (R03527, EC 3.2.1.21). Catalysed by beta-glucosidase: VV2_1304; beta-glucosidase: VV2_1287.

[Compounds on the reference map, across all species]
UDP-glucose; D-Glucose; D-Fructose 6-phosphate; Sucrose; D-Glucose 6-phosphate; D-Fructose; D-Glucose 1-phosphate; Cellobiose; Maltose; Isomaltose; Starch; Dextran; GDP-glucose; ADP-glucose; CDP-glucose; beta-D-Glucose 1-phosphate; alpha,alpha'-Trehalose 6-phosphate; Amylose; Dextrin; Cellulose; beta-D-Glucoside; 1,3-beta-D-Glucan; Cyclomaltodextrin; alpha,alpha-Trehalose; alpha-D-Glucose 1,6-bisphosphate; Levanbiose; Cellodextrin; Maltodextrin; Sucrose 6'-phosphate; Maltose 6'-phosphate; (2,1-beta-D-Fructosyl)n; 6-Phospho-beta-D-glucosyl-(1,4)-D-glucose; 3-Ketosucrose; Levan; 1-alpha-D-[(1->4)-alpha-D-Glucosyl](n-1)-alpha-D-glucopyranoside; Sucrose 6-phosphate; alpha-Maltose 1-phosphate

[Modules complete in this genome]
- Glycogen degradation, glycogen => glucose-6P (M00855)
- Glycogen biosynthesis, glucose-1P => glycogen/starch (M00854)

[Related pathways]
- Glycolysis / Gluconeogenesis; Amino sugar and nucleotide sugar metabolism
